GCF_000154205.1_ASM15420v1_genomic (zimmmermann-kogadeeva-group/GEMsembler): L-histidine degradation II
Organism: an organism or community that the file does not name
5 reactions and 3 genes.

1. L-histidine ammonia-lyase (urocanate-forming), EC 4.3.1.3
   L-Histidine -> NH3 + Urocanate  (cytosol)
   Genes: NZ_DS362238.1_25397_23910
   KEGG R01168; MetaNetX MNXR100639

2. 4,5-Dihydro-4-oxo-5-imidazolepropanoate hydro-lyase, EC 4.2.1.49
   H2O + Urocanate -> H+ + 4-Imidazolone-5-propanoate  (cytosol)
   Genes: NZ_DS362238.1_30182_28512
   KEGG R02914; MetaNetX MNXR105150

3. 4-imidazolone-5-propanoate amidohydrolase, EC 3.5.2.7
   H+ + H2O + 4-Imidazolone-5-propanoate -> N-Formimino-L-glutamate  (cytosol)
   Genes: NZ_DS362238.1_27258_26095
   KEGG R02288; MetaNetX MNXR100896

4. N-Formimino-L-glutamate iminohydrolase, EC 3.5.3.13
   H2O + N-Formimino-L-glutamate <-> NH3 + N-Formyl-L-glutamate  (cytosol)
   KEGG R02286; MetaNetX MNXR99617

5. N-Formyl-L-glutamate amidohydrolase, EC 3.5.1.68
   H2O + N-Formyl-L-glutamate -> L-Glutamate + Formate  (cytosol)
   Genes: NZ_DS362238.1_30182_28512
   KEGG R00525; MetaNetX MNXR101945